Propanoate metabolism in Francisella tularensis subsp. novicida
Subsystem of 264.27 (emmamglass/PATHGENN), a genome-scale metabolic model of Francisella tularensis subsp. novicida. It holds 6 reactions and 6 genes.
The model file names no subsystems; reactions are grouped by the subsystem or pathway that their identifiers have in BiGG, VMH, KEGG or MetaCyc, so a group may be only a fragment of its pathway.
Identifiers like fto:X557_00085 are KEGG genes, often of other species, which seem to stand in for this genome's matching genes.

1. ATP:propanoate phosphotransferase (rxn28091_c), EC 2.7.2.1, 2.7.2.15
   Propionate + ATP <=> Propionyl phosphate + ADP  (cytosol)
   Genes: fto:X557_00085 or achr:C2U31_11105

2. PTAALT-RXN (rxn28107_c), EC 2.3.1.-, 2.3.1.222, 2.3.1.8
   Phosphate + Propionyl-CoA <=> CoA + Propionyl phosphate  (cytosol)
   Genes: ftn:FTN_0126

3. ATP:propanoate adenyltransferase (rxn35418_c), EC 6.2.1.1, 6.2.1.17
   ATP + Propionate => Propionyladenylate + PPi  (cytosol)
   Genes: ftn:FTN_0730

4. Propionyladenylate:Coa Propionyltransferase (rxn35424_c), EC 6.2.1.1, 6.2.1.17
   CoA + Propionyladenylate <=> AMP + H+ + Propionyl-CoA  (cytosol)
   Genes: ftn:FTN_0730

5. R02528 (rxn26078_c), EC 1.1.1.-
   NADPH + H+ + 2-Oxopropanal <=> Acetol + NADP  (cytosol)
   Genes: ftn:FTN_0989

6. 1-Aminocyclopropane-1-Carboxylate Deaminase (rxn33042_c), EC 3.5.99.7, 4.1.99.4-
   1-Aminocyclopropane-1-carboxylate + H2O <=> NH3 + 2-Oxobutyrate  (cytosol)
   Genes: ftd:AS84_1437

Genes: fto:X557_00085, achr:C2U31_11105, ftn:FTN_0730, ftn:FTN_0989, ftn:FTN_0126, ftd:AS84_1437